One subsystem of 1383068.3 (emmamglass/Bacterial_Pathogens_GENRE_Database), a genome-scale metabolic model of Campylobacter jejuni subsp. jejuni 00-2544: 18 reactions and 21 genes.
The model file names no subsystems; reactions are grouped by the subsystem or pathway that their identifiers have in BiGG, VMH, KEGG or MetaCyc, so a group may be only a fragment of its pathway.
Identifiers like cjs:CJS3_0377 are KEGG genes, often of other species, which seem to stand in for this genome's matching genes.

- Shikimate + ATP <=> 3-phosphoshikimate + ADP + H+ in the cytosol. ATP:shikimate 3-phosphotransferase (EC 2.7.1.71), encoded by cjs:CJS3_0377.
- Phosphoenolpyruvate + 3-phosphoshikimate => 5-O--1-Carboxyvinyl-3-phosphoshikimate + Phosphate in the cytosol. 3-Phosphoshikimate 1-Carboxyvinyltransferase (EC 2.5.1.19), encoded by cje:Cj0895c.
- 5-O--1-Carboxyvinyl-3-phosphoshikimate => Phosphate + Chorismate in the cytosol. Chorismate Synthase (EC 4.2.3.5), encoded by cje:Cj1634c.
- Chorismate + L-Glutamine => Anthranilate + Pyruvate + L-Glutamate + H+ in the cytosol. ANS (EC 4.1.3.27), encoded by cje:Cj0345 or cje:Cj0346 or fgu:SD28_04440.
- Anthranilate + PRPP => PPi + H+ + N-5-phosphoribosyl-anthranilate in the cytosol. ANPRT (EC 2.4.2.18), encoded by cje:Cj0346 or daa:AKL17_1428.
- N-5-phosphoribosyl-anthranilate <=> 1-(2-carboxyphenylamino)-1-deoxyribulose 5-phosphate in the cytosol. Pra Isomerase (EC 5.3.1.24), encoded by cje:Cj0347.
- 1-(2-carboxyphenylamino)-1-deoxyribulose 5-phosphate + H+ => Indoleglycerol phosphate + H2O + CO2 in the cytosol. 1-(2-Carboxyphenylamino)-1-deoxy-D-ribulose-5-phosphate (EC 4.1.1.48), encoded by cje:Cj0498.
- Indoleglycerol phosphate <=> indol + Glyceraldehyde3-phosphate in the cytosol. (1S,2R)-1-C-(Indol-3-Yl)Glycerol 3-Phosphate D-Glyceraldehyde-3-Phosphate-Lyase (EC 4.1.2.8, 4.2.1.20), encoded by cje:Cj0349 or cje:Cj0348.
- L-Serine + indol => L-Tryptophan + H2O in the cytosol. L-Serine hydro-lyase (adding indoleglycerol-phosphate) (EC 4.2.1.122, 4.2.1.20), encoded by cje:Cj0349 or cje:Cj0348.
- NH3 + Chorismate => H2O + Pyruvate + H+ + Anthranilate in the cytosol. Chorismate Pyruvate-Lyase (Amino-Accepting; Anthranilate-Forming) (EC 4.1.3.27), encoded by cje:Cj0345 or cje:Cj0346 or fgu:SD28_04440.
- Chorismate => Prephenate in the cytosol. Chorismate Mutase (EC 5.4.99.5), encoded by cje:Cj0316.
- Prephenate + H+ => H2O + CO2 + Phenylpyruvate in the cytosol. Prephenate Dehydratase (EC 4.2.1.51, 4.2.1.91), encoded by pub:SAR11_1068 or peg:E5R92_00700 or mgry:MSR1_10190 or cje:Cj0316 or ror:RORB6_24320.
- NAD + Prephenate => NADH + CO2 + p-hydroxyphenylpyruvate in the cytosol. Prephenate Dehydrogenase (EC 1.3.1.12), encoded by cju:C8J_0123.
- Pretyrosine + H+ => H2O + CO2 + L-Phenylalanine in the cytosol. L-Arogenate hydro-lyase (decarboxylating) (EC 4.2.1.51, 4.2.1.91), encoded by pub:SAR11_1068 or peg:E5R92_00700 or mgry:MSR1_10190 or cje:Cj0316 or ror:RORB6_24320.
- H2O + Phosphoenolpyruvate + D-Erythrose4-phosphate => Phosphate + DAHP in the cytosol. Dahpsyn-Rxn.N (EC 2.5.1.54, 4.1.2.15), encoded by cje:Cj0716.
- DAHP => 5-Dehydroquinate + Phosphate in the cytosol. 3-Dehydroquinate-Synthase-Rxn.D (EC 4.2.3.4), encoded by cje:Cj1008c.
- 5-Dehydroquinate <=> 3-Dehydroshikimate + H2O in the cytosol. 3-DEHYDROQUINATE-DEHYDRATASE-RXN (EC 4.2.1.10), encoded by cje:Cj0066c.
- NADP + Shikimate <=> NADPH + H+ + 3-Dehydroshikimate in the cytosol. Shikimate 5-Dehydrogenase (EC 1.1.1.25, 1.1.1.282), encoded by cji:CJSA_0378.

Subsystem: Phenylalanine, tyrosine and tryptophan biosynthesis